Pathway: Biosynthesis of cofactors - Bifidobacterium longum NCC2705
KEGG pathway blo01240
Organism: Bifidobacterium longum NCC2705 (Prokaryotes > Bacteria > Actinomycetota > Bifidobacterium)
Genes are placed on KEGG's reference pathway by orthology. The organism may not use every step.
Class: Pathway map

De novo pyrimidine biosynthesis, glutamine (+ PRPP) => UMP (module M00051, complete in this genome):
(1) L-Glutamine => Carbamoyl phosphate. 2 ATP + L-Glutamine + HCO3- + H2O <=> 2 ADP + Orthophosphate + L-Glutamate + Carbamoyl phosphate (R00575, EC 6.3.5.5). Catalysed by carbamoyl-phosphate synthase large subunit: carB (BL0068); carbamoyl-phosphate synthase small subunit: carA (BL0067).
(2) Carbamoyl phosphate => N-Carbamoyl-L-aspartate. Carbamoyl phosphate + L-Aspartate <=> Orthophosphate + N-Carbamoyl-L-aspartate (R01397, EC 2.1.3.2). Catalysed by aspartate carbamoyltransferase catalytic subunit: pyrB (BL0794); aspartate carbamoyltransferase regulatory subunit: pyrI (BL0793).
(3) N-Carbamoyl-L-aspartate => (S)-Dihydroorotate. (S)-Dihydroorotate + H2O <=> N-Carbamoyl-L-aspartate (R01993, EC 3.5.2.3). Catalysed by dihydroorotase: pyrC (BL0792).
(4) (S)-Dihydroorotate => Orotate. (S)-Dihydroorotate + Quinone <=> Orotate + Hydroquinone (R01868, EC 1.3.5.2). Catalysed by dihydroorotate dehydrogenase: BL1213. Alternatively: (S)-Dihydroorotate + NAD+ <=> Orotate + H+ + NADH (R01869, EC 1.3.1.14). Catalysed by dihydroorotate dehydrogenase electron transfer subunit: pyrK (BL0790); dihydroorotate dehydrogenase (NAD+) catalytic subunit: pyrD (BL0789).
(5) Orotate + 5-Phospho-alpha-D-ribose 1-diphosphate => Orotidine 5'-phosphate. Orotidine 5'-phosphate + Diphosphate <=> Orotate + 5-Phospho-alpha-D-ribose 1-diphosphate (R01870, EC 2.4.2.10). Catalysed by orotate phosphoribosyltransferase: pyrE (BL0788).
(6) Orotidine 5'-phosphate => UMP. Orotidine 5'-phosphate <=> UMP + CO2 (R00965, EC 4.1.1.23). Catalysed by orotidine-5'-phosphate decarboxylase: BL0069, pyrF (BL0791).

NAD biosynthesis, aspartate => quinolinate => NAD (module M00115, complete in this genome):
(1) L-Aspartate => Iminoaspartate. L-Aspartate + Oxygen <=> Iminoaspartate + Hydrogen peroxide (R00481, EC 1.4.3.16). Catalysed by L-aspartate oxidase: nadB (BL1375).
(2) Iminoaspartate => Quinolinate. Quinolinate + 2 H2O + Orthophosphate <=> Iminoaspartate + Glycerone phosphate (R04292, EC 2.5.1.72). Catalysed by quinolinate synthase: nadA (BL1374).
(3) Quinolinate => Nicotinate D-ribonucleotide. Nicotinate D-ribonucleotide + Diphosphate + CO2 <=> Quinolinate + 5-Phospho-alpha-D-ribose 1-diphosphate (R03348, EC 2.4.2.19). Catalysed by nicotinate-nucleotide pyrophosphorylase (carboxylating): nadC (BL1376).
(4) Nicotinate D-ribonucleotide => Deamino-NAD+. ATP + Nicotinate D-ribonucleotide <=> Diphosphate + Deamino-NAD+ (R03005, EC 2.7.7.18). Catalysed by nicotinate-nucleotide adenylyltransferase: BL1032.
(5) Deamino-NAD+ => NAD+. ATP + Deamino-NAD+ + L-Glutamine + H2O <=> AMP + Diphosphate + NAD+ + L-Glutamate (R00257, EC 6.3.5.1). Catalysed by NAD+ synthase (glutamine-hydrolysing): nadE (BL0953).

C1-unit interconversion, prokaryotes (module M00140, complete in this genome):
(1) Tetrahydrofolate => 5,10-Methylenetetrahydrofolate. 5,10-Methylenetetrahydrofolate + Glycine + H2O <=> Tetrahydrofolate + L-Serine (R00945, EC 2.1.2.1). Catalysed by glycine hydroxymethyltransferase: glyA (BL1035).
(2) 5,10-Methylenetetrahydrofolate <=> 5,10-Methenyltetrahydrofolate. 5,10-Methylenetetrahydrofolate + NADP+ <=> 5,10-Methenyltetrahydrofolate + NADPH (R01220, EC 1.5.1.5). Catalysed by methylenetetrahydrofolate dehydrogenase (NADP+) / methenyltetrahydrofolate cyclohydrolase: folD (BL0993).
(3) 5,10-Methenyltetrahydrofolate <=> 10-Formyltetrahydrofolate. 5,10-Methenyltetrahydrofolate + H2O <=> 10-Formyltetrahydrofolate + H+ (R01655, EC 3.5.4.9). Catalysed by methylenetetrahydrofolate dehydrogenase (NADP+) / methenyltetrahydrofolate cyclohydrolase: folD.
(4) 10-Formyltetrahydrofolate => Tetrahydrofolate. Tetrahydrofolate + Formate + ATP <=> ADP + Orthophosphate + 10-Formyltetrahydrofolate (R00943, EC 6.3.4.3). Catalysed by formate--tetrahydrofolate ligase: fhs (BL0478).

Adenine ribonucleotide biosynthesis, IMP => ADP,ATP (module M00049, partly present):
(1) IMP => N6-(1,2-Dicarboxyethyl)-AMP. GTP + IMP + L-Aspartate <=> GDP + Orthophosphate + N6-(1,2-Dicarboxyethyl)-AMP (R01135, EC 6.3.4.4). Catalysed by adenylosuccinate synthase: purA (BL0549).
(2) N6-(1,2-Dicarboxyethyl)-AMP => AMP. N6-(1,2-Dicarboxyethyl)-AMP <=> Fumarate + AMP (R01083, EC 4.3.2.2). Catalysed by adenylosuccinate lyase: purB (BL1800).
(3) AMP => ADP. ATP + AMP <=> 2 ADP (R00127, EC 2.7.4.3). Catalysed by adenylate kinase: adk (BL1601).
(4) ADP => ATP. Reaction R00331. No gene is listed for this step.

Pyrimidine ribonucleotide biosynthesis, UMP => UDP/UTP,CDP/CTP (module M00052, partly present):
(1) UMP <=> UDP. ATP + UMP <=> ADP + UDP (R00158, EC 2.7.4.22). Catalysed by uridylate kinase: pyrH (BL1505).
(2) UDP <=> UTP. Reaction R00156. No gene is listed for this step.
(3) UTP => CTP. ATP + UTP + Ammonia <=> ADP + Orthophosphate + CTP (R00571, EC 6.3.4.2). Catalysed by CTP synthase: pyrG (BL0874). Alternatively: ATP + UTP + L-Glutamine + H2O <=> ADP + Orthophosphate + CTP + L-Glutamate (R00573, EC 6.3.4.2). Catalysed by CTP synthase: pyrG.
(4) CTP <=> CDP. Reaction R00570. No gene is listed for this step.

Coenzyme A biosynthesis, pantothenate => CoA (module M00120, partly present):
(1) Pantothenate => D-4'-Phosphopantothenate. ATP + Pantothenate <=> ADP + D-4'-Phosphopantothenate (R03018, EC 2.7.1.33). Catalysed by type III pantothenate kinase: BL1162.
(2) D-4'-Phosphopantothenate => (R)-4'-Phosphopantothenoyl-L-cysteine. Reaction R04230 or R04231. No gene is listed for this step.
(3) (R)-4'-Phosphopantothenoyl-L-cysteine => Pantetheine 4'-phosphate. Reaction R03269. No gene is listed for this step.
(4) Pantetheine 4'-phosphate => Dephospho-CoA. ATP + Pantetheine 4'-phosphate <=> Diphosphate + Dephospho-CoA (R03035, EC 2.7.7.3). Catalysed by pantetheine-phosphate adenylyltransferase: coaD (BL0291).
(5) Dephospho-CoA => CoA. ATP + Dephospho-CoA <=> ADP + CoA (R00130, EC 2.7.1.24). Catalysed by dephospho-CoA kinase: BL0991.

Further reactions:
  Isochorismate => 2-Succinyl-5-enolpyruvyl-6-hydroxy-3-cyclohexene-1-carboxylate. Isochorismate + 2-Oxoglutarate <=> 2-Succinyl-5-enolpyruvyl-6-hydroxy-3-cyclohexene-1-carboxylate + CO2 (R08165, EC 2.2.1.9). Catalysed by 2-succinyl-5-enolpyruvyl-6-hydroxy-3-cyclohexene-1-carboxylate synthase: BL0231.
  L-Glutamate => L-Glutamyl-tRNA(Glu). tRNA(Glu) + L-Glutamate + ATP <=> L-Glutamyl-tRNA(Glu) + Diphosphate + AMP (R05578, EC 6.1.1.17). Catalysed by glutamyl-tRNA synthetase: gltX (BL0469).
  3-Ketoglutaryl-[acp] methyl ester => 3-Hydroxyglutaryl-[acp] methyl ester. 3-Ketoglutaryl-[acp] methyl ester + NADPH + H+ <=> 3-Hydroxyglutaryl-[acp] methyl ester + NADP+ (R10116, EC 1.1.1.100). Catalysed by 3-oxoacyl-[acyl-carrier protein] reductase: BL0512.
  3-Ketopimeloyl-[acp] methyl ester => 3-Hydroxypimeloyl-[acp] methyl ester. 3-Ketopimeloyl-[acp] methyl ester + NADPH + H+ <=> 3-Hydroxypimeloyl-[acp] methyl ester + NADP+ (R10120, EC 1.1.1.100). Catalysed by 3-oxoacyl-[acyl-carrier protein] reductase: BL0512.
  Riboflavin => FMN. ATP + Riboflavin <=> ADP + FMN (R00549, EC 2.7.1.26). Catalysed by riboflavin kinase / FMN adenylyltransferase: ribF (BL1619).
  FMN => FAD. ATP + FMN <=> Diphosphate + FAD (R00161, EC 2.7.7.2). Catalysed by riboflavin kinase / FMN adenylyltransferase: ribF.
  1-Deoxy-D-xylulose 5-phosphate + Iminoglycine + Thiocarboxy-[sulfur-carrier protein] => 2-[(2R,5Z)-2-Carboxy-4-methylthiazol-5(2H)-ylidene]ethyl phosphate. 1-Deoxy-D-xylulose 5-phosphate + Iminoglycine + Thiocarboxy-[sulfur-carrier protein] <=> 2-[(2R,5Z)-2-Carboxy-4-methylthiazol-5(2H)-ylidene]ethyl phosphate + Sulfur-carrier protein + 2 H2O (R10247, EC 2.8.1.10). Catalysed by thiazole synthase: thiG (BL1055).
  Aminoimidazole ribotide => 4-Amino-2-methyl-5-(phosphooxymethyl)pyrimidine. Aminoimidazole ribotide + S-Adenosyl-L-methionine <=> 4-Amino-2-methyl-5-(phosphooxymethyl)pyrimidine + 5'-Deoxyadenosine + L-Methionine + Formate + CO (R03472, EC 4.1.99.17). Catalysed by phosphomethylpyrimidine synthase: thiE_thiC (BL0114).
  4-Amino-2-methyl-5-(phosphooxymethyl)pyrimidine => 4-Amino-5-hydroxymethyl-2-methylpyrimidine diphosphate. ATP + 4-Amino-2-methyl-5-(phosphooxymethyl)pyrimidine <=> ADP + 4-Amino-5-hydroxymethyl-2-methylpyrimidine diphosphate (R04509, EC 2.7.4.7). Catalysed by hydroxymethylpyrimidine/phosphomethylpyrimidine kinase: thiD (BL0113).
  1,4-Dihydroxy-2-naphthoate + all-trans-Polyprenyl diphosphate => Demethylmenaquinol. all-trans-Polyprenyl diphosphate + 1,4-Dihydroxy-2-naphthoate <=> Demethylmenaquinol + Diphosphate + CO2 (R10757, EC 2.5.1.74). Catalysed by 1,4-dihydroxy-2-naphthoate polyprenyltransferase: BL1655.
  7,8-Dihydroneopterin => 6-(Hydroxymethyl)-7,8-dihydropterin. 7,8-Dihydroneopterin <=> Glycolaldehyde + 6-(Hydroxymethyl)-7,8-dihydropterin (R03504, EC 4.1.2.25). Catalysed by dihydroneopterin aldolase / 2-amino-4-hydroxy-6-hydroxymethyldihydropteridine diphosphokinase: sulD (BL1685).
  6-(Hydroxymethyl)-7,8-dihydropterin => Dihydropteroate. 6-(Hydroxymethyl)-7,8-dihydropterin + 4-Aminobenzoate <=> Dihydropteroate + H2O (R03066, EC 2.5.1.15). Catalysed by dihydropteroate synthase: folP (BL1684).
  6-Hydroxymethyl-7,8-dihydropterin diphosphate => Dihydropteroate. 6-Hydroxymethyl-7,8-dihydropterin diphosphate + 4-Aminobenzoate <=> Diphosphate + Dihydropteroate (R03067, EC 2.5.1.15). Catalysed by dihydropteroate synthase: folP.
  Dihydropteroate => Dihydrofolate. ATP + Dihydropteroate + L-Glutamate <=> ADP + Orthophosphate + Dihydrofolate (R02237, EC 6.3.2.12, 6.3.2.17). Catalysed by dihydrofolate synthase / folylpolyglutamate synthase: folC (BL1353).
  Dihydrofolate <=> Tetrahydrofolate. Tetrahydrofolate + NAD+ <=> Dihydrofolate + NADH + H+ (R00936, EC 1.5.1.3). Catalysed by dihydrofolate reductase: dfrA (BL1666).
  Dihydrofolate <=> Tetrahydrofolate. Tetrahydrofolate + NADP+ <=> Dihydrofolate + NADPH + H+ (R00939, EC 1.5.1.3). Catalysed by dihydrofolate reductase: dfrA.
  D-Glucose 1-phosphate => UDP-glucose. UTP + D-Glucose 1-phosphate <=> Diphosphate + UDP-glucose (R00289, EC 2.7.7.9). Catalysed by UTP--glucose-1-phosphate uridylyltransferase: ugpA (BL0739).
  2-Oxo-3-hydroxy-4-phosphobutanoate <=> O-Phospho-4-hydroxy-L-threonine. O-Phospho-4-hydroxy-L-threonine + 2-Oxoglutarate <=> 2-Oxo-3-hydroxy-4-phosphobutanoate + L-Glutamate (R05085, EC 2.6.1.52). Catalysed by phosphoserine aminotransferase: serC (BL1660).
  L-Valine <=> 3-Methyl-2-oxobutanoic acid. L-Valine + 2-Oxoglutarate <=> 3-Methyl-2-oxobutanoic acid + L-Glutamate (R01214, EC 2.6.1.42). Catalysed by branched-chain amino acid aminotransferase: ilvE (BL0852).
  3-Aminopropanal => beta-Alanine. 3-Aminopropanal + NAD+ + H2O <=> beta-Alanine + NADH + H+ (R00904, EC 1.2.1.3). Catalysed by aldehyde dehydrogenase (NAD+): aldH (BL1124).
  L-Glutamate => gamma-L-Glutamyl-L-cysteine. ATP + L-Glutamate + L-Cysteine <=> ADP + Orthophosphate + gamma-L-Glutamyl-L-cysteine (R00894, EC 6.3.2.2). Catalysed by glutamate---cysteine ligase: BL1755.
  D-Ribose 5-phosphate + D-Glyceraldehyde 3-phosphate + L-Glutamine => Pyridoxal phosphate. D-Ribose 5-phosphate + D-Glyceraldehyde 3-phosphate + L-Glutamine <=> Pyridoxal phosphate + L-Glutamate + 3 H2O + Orthophosphate (R10089, EC 4.3.3.6). Catalysed by pyridoxal 5'-phosphate synthase pdxS subunit: BL1146; pyridoxal 5'-phosphate synthase pdxT subunit: BL1145.
  Chorismate => 4-Amino-4-deoxychorismate. Chorismate + L-Glutamine <=> 4-Amino-4-deoxychorismate + L-Glutamate (R01716, EC 2.6.1.85). Catalysed by para-aminobenzoate synthetase component II: pabA (BL0590).
  GTP => 7,8-Dihydroneopterin 3'-triphosphate. GTP + H2O <=> 7,8-Dihydroneopterin 3'-triphosphate + Formate (R00424, EC 3.5.4.16). Catalysed by GTP cyclohydrolase IA: folE (BL1683).
  NAD+ => NADP+. ATP + NAD+ <=> ADP + NADP+ (R00104, EC 2.7.1.23). Catalysed by NAD+ kinase: BL1044.
  Dihydrofolate <=> Folate. Dihydrofolate + NAD+ <=> Folate + NADH + H+ (R02235, EC 1.5.1.3). Catalysed by dihydrofolate reductase: dfrA.
  Folate => Tetrahydrofolate. Tetrahydrofolate + 2 NAD+ <=> Folate + 2 NADH + 2 H+ (R00937, EC 1.5.1.3). Catalysed by dihydrofolate reductase: dfrA.
  Tetrahydrofolate <=> THF-L-glutamate. ATP + Tetrahydrofolate + L-Glutamate <=> ADP + Orthophosphate + THF-L-glutamate (R00942, EC 6.3.2.17). Catalysed by dihydrofolate synthase / folylpolyglutamate synthase: folC.
  Folate => Tetrahydrofolate. Tetrahydrofolate + 2 NADP+ <=> Folate + 2 NADPH + 2 H+ (R00940, EC 1.5.1.3). Catalysed by dihydrofolate reductase: dfrA.
  Dihydrofolate <=> Folate. Dihydrofolate + NADP+ <=> Folate + NADPH + H+ (R02236, EC 1.5.1.3). Catalysed by dihydrofolate reductase: dfrA.
  Thiamine => 5-(2-Hydroxyethyl)-4-methylthiazole + 4-Amino-5-hydroxymethyl-2-methylpyrimidine. Thiamine + H2O <=> 4-Amino-5-hydroxymethyl-2-methylpyrimidine + 5-(2-Hydroxyethyl)-4-methylthiazole + H+ (R02133, EC 3.5.99.2). Catalysed by thiaminase (transcriptional activator TenA): BL0804.
  4-Amino-5-hydroxymethyl-2-methylpyrimidine => 4-Amino-2-methyl-5-(phosphooxymethyl)pyrimidine. ATP + 4-Amino-5-hydroxymethyl-2-methylpyrimidine <=> ADP + 4-Amino-2-methyl-5-(phosphooxymethyl)pyrimidine (R03471, EC 2.7.1.49). Catalysed by hydroxymethylpyrimidine/phosphomethylpyrimidine kinase: thiD.
  5-(2-Hydroxyethyl)-4-methylthiazole => 4-Methyl-5-(2-phosphooxyethyl)thiazole. ATP + 5-(2-Hydroxyethyl)-4-methylthiazole <=> ADP + 4-Methyl-5-(2-phosphooxyethyl)thiazole (R04448, EC 2.7.1.50). Catalysed by hydroxyethylthiazole kinase: thiM (BL0115).
  Enzyme N6-(dihydrolipoyl)lysine <=> Enzyme N6-(lipoyl)lysine. Enzyme N6-(dihydrolipoyl)lysine + NAD+ <=> Enzyme N6-(lipoyl)lysine + NADH + H+ (R07618, EC 1.8.1.4). Catalysed by dihydrolipoyl dehydrogenase: pdhD (BL1074).
  Pyridoxal <=> Pyridoxal phosphate. ATP + Pyridoxal <=> ADP + Pyridoxal phosphate (R00174, EC 2.7.1.35). Catalysed by pyridoxine kinase: BL0934.
  L-Methionine => S-Adenosyl-L-methionine. Orthophosphate + Diphosphate + S-Adenosyl-L-methionine <=> ATP + L-Methionine + H2O (R00177, EC 2.5.1.6). Catalysed by S-adenosylmethionine synthetase: metK (BL1786).
  Nicotinamide => Nicotinate. Nicotinamide + H2O <=> Nicotinate + Ammonia (R01268, EC 3.5.1.19). Catalysed by nicotinamidase/pyrazinamidase: pncA (BL0897).
  Nicotinate => Nicotinate D-ribonucleotide. Nicotinate D-ribonucleotide + Diphosphate + ADP + Orthophosphate <=> Nicotinate + 5-Phospho-alpha-D-ribose 1-diphosphate + ATP + H2O + H+ (R01724, EC 6.3.4.21). Catalysed by nicotinate phosphoribosyltransferase: BL0287.
  Pyridoxine <=> Pyridoxine phosphate. ATP + Pyridoxine <=> ADP + Pyridoxine phosphate (R01909, EC 2.7.1.35). Catalysed by pyridoxine kinase: BL0934.
  L-Cysteine => [Enzyme]-S-sulfanylcysteine. [Enzyme]-cysteine + L-Cysteine <=> [Enzyme]-S-sulfanylcysteine + L-Alanine (R07460, EC 2.8.1.7). Catalysed by cysteine desulfurase: BL1377.
  Octanoic acid => [Lipoyl-carrier protein E2]-N6-octanoyl-L-lysine. ATP + Octanoic acid + Lipoyl-carrier protein E2 <=> [Lipoyl-carrier protein E2]-N6-octanoyl-L-lysine + AMP + Diphosphate (R12429, EC 6.3.1.20). Catalysed by lipoate---protein ligase: snoP (BL1217).
  7,8-Dihydrobiopterin => Tetrahydrobiopterin. Tetrahydrobiopterin + NADP+ <=> 7,8-Dihydrobiopterin + NADPH + H+ (R11765, EC 1.5.1.3). Catalysed by dihydrofolate reductase: dfrA.
  THF-polyglutamate <=> THF-polyglutamate. ATP + THF-polyglutamate(n) + L-Glutamate <=> ADP + Orthophosphate + THF-polyglutamate(n+1) (R04241, EC 6.3.2.17). Catalysed by dihydrofolate synthase / folylpolyglutamate synthase: folC.

Modules complete in this genome:
  De novo pyrimidine biosynthesis, glutamine (+ PRPP) => UMP (M00051)
  C1-unit interconversion, prokaryotes (M00140)
  NAD biosynthesis, aspartate => quinolinate => NAD (M00115)
  Pyridoxal phosphate biosynthesis, R5P + glyceraldehyde-3P + glutamine => pyridoxal-P (M00916)
